One subsystem of Lactobacillus gigeriorum DSM 23908 = CRBIP 24.85 (Tjmoutinho/Lactobacillus), a genome-scale metabolic model of Lactobacillus gigeriorum DSM 23908 = CRBIP 24.85: 3 reactions and 4 genes.
The model file names no subsystems; reactions are grouped by the subsystem or pathway that their identifiers have in BiGG, VMH, KEGG or MetaCyc, so a group may be only a fragment of its pathway.

1. ATP:glycerol 3-phosphotransferase, EC 2.7.1.30
   ATP + Glycerol ⇌ ADP + H+ + Glycerol-3-phosphate  (cytosol)
   Genes: 1423751_._3_._peg_._551

2. Glycerol:NAD+ oxidoreductase, EC 1.1.1.-, 1.1.1.1, 1.1.1.21
   NAD + Glycerol ⇌ NADH + H+ + D-Glyceraldehyde  (cytosol)
   Genes: 1423751_._3_._peg_._1487 or 1423751_._3_._peg_._345

3. Digalactosyl-diacylglycerol galactohydrolase, EC 3.2.1.22
   H2O + DGDG ⇌ Galactose + MGDG  (cytosol)
   Genes: 1423751_._3_._peg_._1708

Subsystem: Glycerolipid metabolism